One subsystem of NT5011 (franciscozorrilla/melanie_screen_GEMs), a genome-scale metabolic model of an organism or community that the file does not name: 5 reactions and 3 genes.
The model file names no subsystems; reactions are grouped by the subsystem or pathway that their identifiers have in BiGG, VMH, KEGG or MetaCyc, so a group may be only a fragment of its pathway.

- 3 H2O + Beta-1,3/1,4-glucan (Barley, n=4, Glc beta1->3,4 Glc) → 4 D-Glucose in the cytosol. Glucan hydrolysis by beta-1,4- and beta-1,3 glucosidase, encoded by NZ_LR027880_1_1511 or NZ_LR027880_1_2693.
- 5 H2O + Beta-1,3/1,4-glucan (Barley, n=6, Glc beta1->3,4 Glc) → 6 D-Glucose in the cytosol. Glucan hydrolysis by beta-1,4- and beta-1,3 glucosidase, encoded by NZ_LR027880_1_1511 or NZ_LR027880_1_2693.
- 249 H2O + Beta-1,3/1,4-glucan (Barley, n=1500, Glc beta1->3,4 Glc) → 250 Beta-1,3/1,4-glucan (Barley, n=6, Glc beta1->3,4 Glc) in the extracellular space. Glucan hydrolysis by beta-1,4- and beta-1,3 glucosidase, encoded by NZ_LR027880_1_2641.
- 309 H2O + Beta-1,3/1,4-glucan (Barley, n=1500, Glc beta1->3,4 Glc) → 180 Beta-1,3/1,4-glucan (Barley, n=4, Glc beta1->3,4 Glc) + 130 Beta-1,3/1,4-glucan (Barley, n=6, Glc beta1->3,4 Glc) in the extracellular space. Glucan hydrolysis by beta-1,4- and beta-1,3 glucosidase, encoded by NZ_LR027880_1_2641.
- 374 H2O + Beta-1,3/1,4-glucan (Barley, n=1500, Glc beta1->3,4 Glc) → 375 Beta-1,3/1,4-glucan (Barley, n=4, Glc beta1->3,4 Glc) in the extracellular space. Glucan hydrolysis by beta-1,4- and beta-1,3 glucosidase, encoded by NZ_LR027880_1_2641.

Genes: NZ_LR027880_1_1511, NZ_LR027880_1_2693, NZ_LR027880_1_2641

Subsystem: Glucan Metabolism